Tryptophan metabolism in Prevotella bryantii C21a
Subsystem of AGORA 1.03 Prevotella bryantii C21a, a genome-scale metabolic model of Prevotella bryantii C21a. It holds 8 reactions and 8 genes.

reaction | equation | compartment | EC | gene rule | PMID
ANS: anthranilate synthase | chorismate + L-glutamine -> anthranilate + L-glutamate(1-) + proton + pyruvate | cytosol | 4.1.3.27 | g.208709.CDS.466 and g.208709.CDS.271 | -
ANPRT: anthranilate phosphoribosyltransferase | anthranilate + 5-Phospho-alpha-D-ribose 1-diphosphate -> Diphosphate + N-(5-Phospho-D-ribosyl)anthranilate | cytosol | 2.4.2.18 | g.208709.CDS.142 | -
PRAI: phosphoribosylanthranilate isomerase | N-(5-Phospho-D-ribosyl)anthranilate <-> 1-(2-Carboxyphenylamino)-1-deoxy-D-ribulose 5-phosphate | cytosol | 5.3.1.24 | g.208709.CDS.330 | -
IGPS: indole-3-glycerol-phosphate synthase | 1-(2-Carboxyphenylamino)-1-deoxy-D-ribulose 5-phosphate + proton -> C-(3-Indolyl)-glycerol 3-phosphate + carbon dioxide + Water | cytosol | 4.1.1.48 | g.208709.CDS.165 | -
TRPS1: tryptophan synthase (indoleglycerol phosphate) | C-(3-Indolyl)-glycerol 3-phosphate + L-serine -> Glyceraldehyde 3-phosphate + Water + L-tryptophan | cytosol | 4.2.1.20 | (g.208709.CDS.123 and g.208709.CDS.672) or g.208709.CDS.2312 | -
TRPS3: tryptophan synthase (indoleglycerol phosphate) | C-(3-Indolyl)-glycerol 3-phosphate -> Glyceraldehyde 3-phosphate + Indole | cytosol | 4.1.2.8, 4.2.1.20 | (g.208709.CDS.672 and g.208709.CDS.123) or g.208709.CDS.2312 | -
TRPS2: tryptophan synthase (indole) | Indole + L-serine -> Water + L-tryptophan | cytosol | 4.2.1.122, 4.2.1.20 | (g.208709.CDS.672 and g.208709.CDS.123) or g.208709.CDS.2312 | -
ANS2: anthranilate synthase 2 | chorismate + Ammonium -> anthranilate + Water + proton + pyruvate | cytosol | 4.1.3.27 | g.208709.CDS.271 and g.208709.CDS.466 | -